Phosphoglycerolipid metabolism in an organism or community that the file does not name (part 1 of 5)
Subsystem of universal_model_io (krotlkpt/D_glgC_FBA), a genome-scale metabolic model of an organism or community that the file does not name. It holds 606 reactions.
The model file names no subsystems; reactions are grouped by the subsystem or pathway that their identifiers have in BiGG, VMH, KEGG or MetaCyc, so a group may be only a fragment of its pathway.

reaction | equation | compartment | EC | gene rule | PMID
SERDC_m: Serine decarboxylase | H+ + L-Serine → CO2 + Ethanolamine | mitochondrion | 4.1.1 | - | -
G3PAT2264Z7Z10Z13Z16Z19Z_c: Glycerol-3-phosphate: acyl-coa acyltransferase C22:6(4Z,7Z,10Z,13Z,16Z,19Z) | Cervonyl coenzyme A + Glycerol 3-phosphate → 1-4,7,10,13,16,19-Docosahexaenoyl-sn-glycerol-3-phosphate + CoA | cytosol | - | - | -
AGPATCOA_DHA_HDE_c: 1-4,7,10,13,16,19-Docosahexaenoyl-sn-glycerol-3-phosphate O-acyltransferase (C16:1(9Z)) (CoA Substrate) | 1-4,7,10,13,16,19-Docosahexaenoyl-sn-glycerol-3-phosphate + Hexadecenoyl-CoA (n-C16:1CoA) → CoA + 1-4,7,10,13,16,19-docosahexaenoyl-2-9-hexadecenoyl-sn-glycerol-3-phosphate | cytosol | - | - | -
PAPA_DHA_HDE_c: Phosphatidate phosphatase (22:6(4Z,7Z,10Z,13Z,16Z,19Z)/16:1(9Z)) | H2O + 1-4,7,10,13,16,19-docosahexaenoyl-2-9-hexadecenoyl-sn-glycerol-3-phosphate → 1,2-Diacyl-sn-glycerol(22:6(4Z,7Z,10Z,13Z,16Z,19Z)/16:1(9Z)) + Phosphate | cytosol | - | - | -
CHOPT_DHA_HDE_c: CDP-choline: diacylglycerol choline phosphotransferase (22:6(4Z,7Z,10Z,13Z,16Z,19Z)/16:1(9Z)) | 1,2-Diacyl-sn-glycerol(22:6(4Z,7Z,10Z,13Z,16Z,19Z)/16:1(9Z)) + CDPcholine C14H25N4O11P2 → CMP C9H12N3O8P + H+ + Phosphatidylcholine(22:6(4Z,7Z,10Z,13Z,16Z,19Z)/16:1(9Z)) | cytosol | - | - | -
ETHAPT_DHA_HDE_c: CDP-ethanolamine: diacylglycerol ethanolamine phosphotransferase (22:6(4Z,7Z,10Z,13Z,16Z,19Z)/16:1(9Z)) | 1,2-Diacyl-sn-glycerol(22:6(4Z,7Z,10Z,13Z,16Z,19Z)/16:1(9Z)) + CDPethanolamine C11H19N4O11P2 → CMP C9H12N3O8P + H+ + Phosphatidylethanolamine(22:6(4Z,7Z,10Z,13Z,16Z,19Z)/16:1(9Z)) | cytosol | - | - | -
DAGK_DHA_HDE_c: Diacylglycerol kinase(22:6(4Z,7Z,10Z,13Z,16Z,19Z)/16:1(9Z)) | 1,2-Diacyl-sn-glycerol(22:6(4Z,7Z,10Z,13Z,16Z,19Z)/16:1(9Z)) + ATP C10H12N5O13P3 → ADP C10H12N5O10P2 + H+ + 1-4,7,10,13,16,19-docosahexaenoyl-2-9-hexadecenoyl-sn-glycerol-3-phosphate | cytosol | - | - | -
AGPATCOA_DHA_OLE_c: 1-4,7,10,13,16,19-Docosahexaenoyl-sn-glycerol-3-phosphate O-acyltransferase (C18:1(9Z)) (CoA Substrate) | 1-4,7,10,13,16,19-Docosahexaenoyl-sn-glycerol-3-phosphate + Octadecenoyl-CoA (n-C18:1CoA) → CoA + 1-4,7,10,13,16,19-docosahexaenoyl-2-9-octadecenoyl-sn-glycerol-3-phosphate | cytosol | - | - | -
PAPA_DHA_OLE_c: Phosphatidate phosphatase (22:6(4Z,7Z,10Z,13Z,16Z,19Z)/18:1(9Z)) | H2O + 1-4,7,10,13,16,19-docosahexaenoyl-2-9-octadecenoyl-sn-glycerol-3-phosphate → 1,2-Diacyl-sn-glycerol(22:6(4Z,7Z,10Z,13Z,16Z,19Z)/18:1(9Z)) + Phosphate | cytosol | - | - | -
DAGK_DHA_OLE_c: Diacylglycerol kinase(22:6(4Z,7Z,10Z,13Z,16Z,19Z)/18:1(9Z)) | 1,2-Diacyl-sn-glycerol(22:6(4Z,7Z,10Z,13Z,16Z,19Z)/18:1(9Z)) + ATP C10H12N5O13P3 → ADP C10H12N5O10P2 + H+ + 1-4,7,10,13,16,19-docosahexaenoyl-2-9-octadecenoyl-sn-glycerol-3-phosphate | cytosol | - | - | -
ETHAPT_DHA_OLE_c: CDP-ethanolamine: diacylglycerol ethanolamine phosphotransferase (22:6(4Z,7Z,10Z,13Z,16Z,19Z)/18:1(9Z)) | 1,2-Diacyl-sn-glycerol(22:6(4Z,7Z,10Z,13Z,16Z,19Z)/18:1(9Z)) + CDPethanolamine C11H19N4O11P2 → CMP C9H12N3O8P + H+ + Phosphatidylethanolamine(22:6(4Z,7Z,10Z,13Z,16Z,19Z)/18:1(9Z)) | cytosol | - | - | -
CHOPT_DHA_OLE_c: CDP-choline: diacylglycerol choline phosphotransferase (22:6(4Z,7Z,10Z,13Z,16Z,19Z)/18:1(9Z)) | 1,2-Diacyl-sn-glycerol(22:6(4Z,7Z,10Z,13Z,16Z,19Z)/18:1(9Z)) + CDPcholine C14H25N4O11P2 → CMP C9H12N3O8P + H+ + Phosphatidylcholine(22:6(4Z,7Z,10Z,13Z,16Z,19Z)/18:1(9Z)) | cytosol | - | - | -
AGPATCOA_DHA_MYRS_c: 1-4,7,10,13,16,19-Docosahexaenoyl-sn-glycerol-3-phosphate O-acyltransferase (C14:0) (CoA Substrate) | 1-4,7,10,13,16,19-Docosahexaenoyl-sn-glycerol-3-phosphate + Tetradecanoyl-CoA (n-C14:0CoA) → CoA + 1-4,7,10,13,16,19-docosahexaenoyl-2-tetradecanoyl-sn-glycerol-3-phosphate | cytosol | - | - | -
PAPA_DHA_MYRS_c: Phosphatidate phosphatase (22:6(4Z,7Z,10Z,13Z,16Z,19Z)/14:0) | H2O + 1-4,7,10,13,16,19-docosahexaenoyl-2-tetradecanoyl-sn-glycerol-3-phosphate → 1,2-Diacyl-sn-glycerol(22:6(4Z,7Z,10Z,13Z,16Z,19Z)/14:0) + Phosphate | cytosol | - | - | -
CHOPT_DHA_MYRS_c: CDP-choline: diacylglycerol choline phosphotransferase (22:6(4Z,7Z,10Z,13Z,16Z,19Z)/14:0) | 1,2-Diacyl-sn-glycerol(22:6(4Z,7Z,10Z,13Z,16Z,19Z)/14:0) + CDPcholine C14H25N4O11P2 → CMP C9H12N3O8P + H+ + Phosphatidylcholine(22:6(4Z,7Z,10Z,13Z,16Z,19Z)/14:0) | cytosol | - | - | -
DAGK_DHA_MYRS_c: Diacylglycerol kinase(22:6(4Z,7Z,10Z,13Z,16Z,19Z)/14:0) | 1,2-Diacyl-sn-glycerol(22:6(4Z,7Z,10Z,13Z,16Z,19Z)/14:0) + ATP C10H12N5O13P3 → ADP C10H12N5O10P2 + H+ + 1-4,7,10,13,16,19-docosahexaenoyl-2-tetradecanoyl-sn-glycerol-3-phosphate | cytosol | - | - | -
ETHAPT_DHA_MYRS_c: CDP-ethanolamine: diacylglycerol ethanolamine phosphotransferase (22:6(4Z,7Z,10Z,13Z,16Z,19Z)/14:0) | 1,2-Diacyl-sn-glycerol(22:6(4Z,7Z,10Z,13Z,16Z,19Z)/14:0) + CDPethanolamine C11H19N4O11P2 → CMP C9H12N3O8P + H+ + Phosphatidylethanolamine(22:6(4Z,7Z,10Z,13Z,16Z,19Z)/14:0) | cytosol | - | - | -
AGPATCOA_DHA_PALM_c: 1-4,7,10,13,16,19-Docosahexaenoyl-sn-glycerol-3-phosphate O-acyltransferase (C16:0) (CoA Substrate) | 1-4,7,10,13,16,19-Docosahexaenoyl-sn-glycerol-3-phosphate + Palmitoyl-CoA (n-C16:0CoA) → CoA + 1-4,7,10,13,16,19-docosahexaenoyl-2-hexadecanoyl-sn-glycerol-3-phosphate | cytosol | - | - | -
PAPA_DHA_PALM_c: Phosphatidate phosphatase (22:6(4Z,7Z,10Z,13Z,16Z,19Z)/16:0) | H2O + 1-4,7,10,13,16,19-docosahexaenoyl-2-hexadecanoyl-sn-glycerol-3-phosphate → 1,2-Diacyl-sn-glycerol(22:6(4Z,7Z,10Z,13Z,16Z,19Z)/16:0) + Phosphate | cytosol | - | - | -
DAGK_DHA_PALM_c: Diacylglycerol kinase(22:6(4Z,7Z,10Z,13Z,16Z,19Z)/16:0) | 1,2-Diacyl-sn-glycerol(22:6(4Z,7Z,10Z,13Z,16Z,19Z)/16:0) + ATP C10H12N5O13P3 → ADP C10H12N5O10P2 + H+ + 1-4,7,10,13,16,19-docosahexaenoyl-2-hexadecanoyl-sn-glycerol-3-phosphate | cytosol | - | - | -
CHOPT_DHA_PALM_c: CDP-choline: diacylglycerol choline phosphotransferase (22:6(4Z,7Z,10Z,13Z,16Z,19Z)/16:0) | 1,2-Diacyl-sn-glycerol(22:6(4Z,7Z,10Z,13Z,16Z,19Z)/16:0) + CDPcholine C14H25N4O11P2 → CMP C9H12N3O8P + H+ + Phosphatidylcholine(22:6(4Z,7Z,10Z,13Z,16Z,19Z)/16:0) | cytosol | - | - | -
ETHAPT_DHA_PALM_c: CDP-ethanolamine: diacylglycerol ethanolamine phosphotransferase (22:6(4Z,7Z,10Z,13Z,16Z,19Z)/16:0) | 1,2-Diacyl-sn-glycerol(22:6(4Z,7Z,10Z,13Z,16Z,19Z)/16:0) + CDPethanolamine C11H19N4O11P2 → CMP C9H12N3O8P + H+ + Phosphatidylethanolamine(22:6(4Z,7Z,10Z,13Z,16Z,19Z)/16:0) | cytosol | - | - | -
AGPATCOA_DHA_STC_c: 1-4,7,10,13,16,19-Docosahexaenoyl-sn-glycerol-3-phosphate O-acyltransferase (C18:0) (CoA Substrate) | 1-4,7,10,13,16,19-Docosahexaenoyl-sn-glycerol-3-phosphate + Octadecanoyl-coa → CoA + 1-4,7,10,13,16,19-docosahexaenoyl-2-octadecanoyl-sn-glycerol-3-phosphate | cytosol | - | - | -
PAPA_DHA_STC_c: Phosphatidate phosphatase (22:6(4Z,7Z,10Z,13Z,16Z,19Z)/18:0) | H2O + 1-4,7,10,13,16,19-docosahexaenoyl-2-octadecanoyl-sn-glycerol-3-phosphate → 1,2-Diacyl-sn-glycerol(22:6(4Z,7Z,10Z,13Z,16Z,19Z)/18:0) + Phosphate | cytosol | - | - | -
CHOPT_DHA_STC_c: CDP-choline: diacylglycerol choline phosphotransferase (22:6(4Z,7Z,10Z,13Z,16Z,19Z)/18:0) | 1,2-Diacyl-sn-glycerol(22:6(4Z,7Z,10Z,13Z,16Z,19Z)/18:0) + CDPcholine C14H25N4O11P2 → CMP C9H12N3O8P + H+ + Phosphatidylcholine(22:6(4Z,7Z,10Z,13Z,16Z,19Z)/18:0) | cytosol | - | - | -
DAGK_DHA_STC_c: Diacylglycerol kinase(22:6(4Z,7Z,10Z,13Z,16Z,19Z)/18:0) | 1,2-Diacyl-sn-glycerol(22:6(4Z,7Z,10Z,13Z,16Z,19Z)/18:0) + ATP C10H12N5O13P3 → ADP C10H12N5O10P2 + H+ + 1-4,7,10,13,16,19-docosahexaenoyl-2-octadecanoyl-sn-glycerol-3-phosphate | cytosol | - | - | -
ETHAPT_DHA_STC_c: CDP-ethanolamine: diacylglycerol ethanolamine phosphotransferase (22:6(4Z,7Z,10Z,13Z,16Z,19Z)/18:0) | 1,2-Diacyl-sn-glycerol(22:6(4Z,7Z,10Z,13Z,16Z,19Z)/18:0) + CDPethanolamine C11H19N4O11P2 → CMP C9H12N3O8P + H+ + Phosphatidylethanolamine(22:6(4Z,7Z,10Z,13Z,16Z,19Z)/18:0) | cytosol | - | - | -
AGPATCOA_DHA_EPA_c: 1-4,7,10,13,16,19-Docosahexaenoyl-sn-glycerol-3-phosphate O-acyltransferase (C20:5(5Z,8Z,11Z,14Z,17Z)) (CoA Substrate) | 1-4,7,10,13,16,19-Docosahexaenoyl-sn-glycerol-3-phosphate + Timnodonyl coenzyme A → CoA + 1-4,7,10,13,16,19-docosahexaenoyl-2-5,8,11,14,17-eicosapentaenoyl-sn-glycerol-3-phosphate | cytosol | - | - | -
PAPA_DHA_EPA_c: Phosphatidate phosphatase (22:6(4Z,7Z,10Z,13Z,16Z,19Z)/20:5(5Z,8Z,11Z,14Z,17Z)) | H2O + 1-4,7,10,13,16,19-docosahexaenoyl-2-5,8,11,14,17-eicosapentaenoyl-sn-glycerol-3-phosphate → 1,2-Diacyl-sn-glycerol(22:6(4Z,7Z,10Z,13Z,16Z,19Z)/20:5(5Z,8Z,11Z,14Z,17Z)) + Phosphate | cytosol | - | - | -
DAGK_DHA_EPA_c: Diacylglycerol kinase(22:6(4Z,7Z,10Z,13Z,16Z,19Z)/20:5(5Z,8Z,11Z,14Z,17Z)) | 1,2-Diacyl-sn-glycerol(22:6(4Z,7Z,10Z,13Z,16Z,19Z)/20:5(5Z,8Z,11Z,14Z,17Z)) + ATP C10H12N5O13P3 → ADP C10H12N5O10P2 + H+ + 1-4,7,10,13,16,19-docosahexaenoyl-2-5,8,11,14,17-eicosapentaenoyl-sn-glycerol-3-phosphate | cytosol | - | - | -
CHOPT_DHA_EPA_c: CDP-choline: diacylglycerol choline phosphotransferase (22:6(4Z,7Z,10Z,13Z,16Z,19Z)/20:5(5Z,8Z,11Z,14Z,17Z)) | 1,2-Diacyl-sn-glycerol(22:6(4Z,7Z,10Z,13Z,16Z,19Z)/20:5(5Z,8Z,11Z,14Z,17Z)) + CDPcholine C14H25N4O11P2 → CMP C9H12N3O8P + H+ + Phosphatidylcholine(22:6(4Z,7Z,10Z,13Z,16Z,19Z)/20:5(5Z,8Z,11Z,14Z,17Z)) | cytosol | - | - | -
ETHAPT_DHA_EPA_c: CDP-ethanolamine: diacylglycerol ethanolamine phosphotransferase (22:6(4Z,7Z,10Z,13Z,16Z,19Z)/20:5(5Z,8Z,11Z,14Z,17Z)) | 1,2-Diacyl-sn-glycerol(22:6(4Z,7Z,10Z,13Z,16Z,19Z)/20:5(5Z,8Z,11Z,14Z,17Z)) + CDPethanolamine C11H19N4O11P2 → CMP C9H12N3O8P + H+ + Phosphatidylethanolamine(22:6(4Z,7Z,10Z,13Z,16Z,19Z)/20:5(5Z,8Z,11Z,14Z,17Z)) | cytosol | - | - | -
AGPATCOA_DHA_DHA_c: 1-4,7,10,13,16,19-Docosahexaenoyl-sn-glycerol-3-phosphate O-acyltransferase (C22:6(4Z,7Z,10Z,13Z,16Z,19Z)) (CoA Substrate) | 1-4,7,10,13,16,19-Docosahexaenoyl-sn-glycerol-3-phosphate + Cervonyl coenzyme A → CoA + 1-4,7,10,13,16,19-docosahexaenoyl-2-4,7,10,13,16,19-docosahexaenoyl-sn-glycerol-3-phosphate | cytosol | - | - | -
PAPA_DHA_DHA_c: Phosphatidate phosphatase (22:6(4Z,7Z,10Z,13Z,16Z,19Z)/22:6(4Z,7Z,10Z,13Z,16Z,19Z)) | H2O + 1-4,7,10,13,16,19-docosahexaenoyl-2-4,7,10,13,16,19-docosahexaenoyl-sn-glycerol-3-phosphate → 1,2-Diacyl-sn-glycerol(22:6(4Z,7Z,10Z,13Z,16Z,19Z)/22:6(4Z,7Z,10Z,13Z,16Z,19Z)) + Phosphate | cytosol | - | - | -
CHOPT_DHA_DHA_c: CDP-choline: diacylglycerol choline phosphotransferase (22:6(4Z,7Z,10Z,13Z,16Z,19Z)/22:6(4Z,7Z,10Z,13Z,16Z,19Z)) | 1,2-Diacyl-sn-glycerol(22:6(4Z,7Z,10Z,13Z,16Z,19Z)/22:6(4Z,7Z,10Z,13Z,16Z,19Z)) + CDPcholine C14H25N4O11P2 → CMP C9H12N3O8P + H+ + Phosphatidylcholine(22:6(4Z,7Z,10Z,13Z,16Z,19Z)/22:6(4Z,7Z,10Z,13Z,16Z,19Z)) | cytosol | - | - | -
DAGK_DHA_DHA_c: Diacylglycerol kinase(22:6(4Z,7Z,10Z,13Z,16Z,19Z)/22:6(4Z,7Z,10Z,13Z,16Z,19Z)) | 1,2-Diacyl-sn-glycerol(22:6(4Z,7Z,10Z,13Z,16Z,19Z)/22:6(4Z,7Z,10Z,13Z,16Z,19Z)) + ATP C10H12N5O13P3 → ADP C10H12N5O10P2 + H+ + 1-4,7,10,13,16,19-docosahexaenoyl-2-4,7,10,13,16,19-docosahexaenoyl-sn-glycerol-3-phosphate | cytosol | - | - | -
ETHAPT_DHA_DHA_c: CDP-ethanolamine: diacylglycerol ethanolamine phosphotransferase (22:6(4Z,7Z,10Z,13Z,16Z,19Z)/22:6(4Z,7Z,10Z,13Z,16Z,19Z)) | 1,2-Diacyl-sn-glycerol(22:6(4Z,7Z,10Z,13Z,16Z,19Z)/22:6(4Z,7Z,10Z,13Z,16Z,19Z)) + CDPethanolamine C11H19N4O11P2 → CMP C9H12N3O8P + H+ + Phosphatidylethanolamine(22:6(4Z,7Z,10Z,13Z,16Z,19Z)/22:6(4Z,7Z,10Z,13Z,16Z,19Z)) | cytosol | - | - | -
AGPATCOA_MYRS_MYRS_c: 1-Tetradecanoyl-sn-glycerol-3-phosphate O-acyltransferase (C14:0) (CoA Substrate) | 1-tetradecanoyl-sn-glycerol 3-phosphate + Tetradecanoyl-CoA (n-C14:0CoA) → CoA + 1,2-ditetradecanoyl-sn-glycerol 3-phosphate | cytosol | - | - | -
AGPATCOA_MYRS_PALM_c: 1-Tetradecanoyl-sn-glycerol-3-phosphate O-acyltransferase (C16:0) (CoA Substrate) | 1-tetradecanoyl-sn-glycerol 3-phosphate + Palmitoyl-CoA (n-C16:0CoA) → CoA + 1-tetradecanoyl-2-hexadecanoyl-sn-glycerol-3-phosphate | cytosol | - | - | -
PAPA_MYRS_PALM_c: Phosphatidate phosphatase (14:0/16:0) | H2O + 1-tetradecanoyl-2-hexadecanoyl-sn-glycerol-3-phosphate → 1,2-Diacyl-sn-glycerol(14:0/16:0) + Phosphate | cytosol | - | - | -
DAGK_MYRS_PALM_c: Diacylglycerol kinase(14:0/16:0) | 1,2-Diacyl-sn-glycerol(14:0/16:0) + ATP C10H12N5O13P3 → ADP C10H12N5O10P2 + H+ + 1-tetradecanoyl-2-hexadecanoyl-sn-glycerol-3-phosphate | cytosol | - | - | -
ETHAPT_MYRS_PALM_c: CDP-ethanolamine: diacylglycerol ethanolamine phosphotransferase (14:0/16:0) | 1,2-Diacyl-sn-glycerol(14:0/16:0) + CDPethanolamine C11H19N4O11P2 → CMP C9H12N3O8P + H+ + Phosphatidylethanolamine(14:0/16:0) | cytosol | - | - | -
CHOPT_MYRS_PALM_c: CDP-choline: diacylglycerol choline phosphotransferase (14:0/16:0) | 1,2-Diacyl-sn-glycerol(14:0/16:0) + CDPcholine C14H25N4O11P2 → CMP C9H12N3O8P + H+ + Phosphatidylcholine(14:0/16:0) | cytosol | - | - | -
AGPATCOA_MYRS_HDE_c: 1-Tetradecanoyl-sn-glycerol-3-phosphate O-acyltransferase (C16:1(9Z)) (CoA Substrate) | 1-tetradecanoyl-sn-glycerol 3-phosphate + Hexadecenoyl-CoA (n-C16:1CoA) → CoA + 1-tetradecanoyl-2-9-hexadecenoyl-sn-glycerol-3-phosphate | cytosol | - | - | -
PAPA_MYRS_HDE_c: Phosphatidate phosphatase (14:0/16:1(9Z)) | H2O + 1-tetradecanoyl-2-9-hexadecenoyl-sn-glycerol-3-phosphate → 1,2-Diacyl-sn-glycerol(14:0/16:1(9Z)) + Phosphate | cytosol | - | - | -
CHOPT_MYRS_HDE_c: CDP-choline: diacylglycerol choline phosphotransferase (14:0/16:1(9Z)) | 1,2-Diacyl-sn-glycerol(14:0/16:1(9Z)) + CDPcholine C14H25N4O11P2 → CMP C9H12N3O8P + H+ + Phosphatidylcholine(14:0/16:1(9Z)) | cytosol | - | - | -
DAGK_MYRS_HDE_c: Diacylglycerol kinase(14:0/16:1(9Z)) | 1,2-Diacyl-sn-glycerol(14:0/16:1(9Z)) + ATP C10H12N5O13P3 → ADP C10H12N5O10P2 + H+ + 1-tetradecanoyl-2-9-hexadecenoyl-sn-glycerol-3-phosphate | cytosol | - | - | -
ETHAPT_MYRS_HDE_c: CDP-ethanolamine: diacylglycerol ethanolamine phosphotransferase (14:0/16:1(9Z)) | 1,2-Diacyl-sn-glycerol(14:0/16:1(9Z)) + CDPethanolamine C11H19N4O11P2 → CMP C9H12N3O8P + H+ + Phosphatidylethanolamine(14:0/16:1(9Z)) | cytosol | - | - | -
AGPATCOA_MYRS_STC_c: 1-Tetradecanoyl-sn-glycerol-3-phosphate O-acyltransferase (C18:0) (CoA Substrate) | 1-tetradecanoyl-sn-glycerol 3-phosphate + Octadecanoyl-coa → CoA + 1-tetradecanoyl-2-octadecanoyl-sn-glycerol-3-phosphate | cytosol | - | - | -
PAPA_MYRS_STC_c: Phosphatidate phosphatase (14:0/18:0) | H2O + 1-tetradecanoyl-2-octadecanoyl-sn-glycerol-3-phosphate → 1,2-Diacyl-sn-glycerol(14:0/18:0) + Phosphate | cytosol | - | - | -
DAGK_MYRS_STC_c: Diacylglycerol kinase(14:0/18:0) | 1,2-Diacyl-sn-glycerol(14:0/18:0) + ATP C10H12N5O13P3 → ADP C10H12N5O10P2 + H+ + 1-tetradecanoyl-2-octadecanoyl-sn-glycerol-3-phosphate | cytosol | - | - | -
CHOPT_MYRS_STC_c: CDP-choline: diacylglycerol choline phosphotransferase (14:0/18:0) | 1,2-Diacyl-sn-glycerol(14:0/18:0) + CDPcholine C14H25N4O11P2 → CMP C9H12N3O8P + H+ + Phosphatidylcholine(14:0/18:0) | cytosol | - | - | -
ETHAPT_MYRS_STC_c: CDP-ethanolamine: diacylglycerol ethanolamine phosphotransferase (14:0/18:0) | 1,2-Diacyl-sn-glycerol(14:0/18:0) + CDPethanolamine C11H19N4O11P2 → CMP C9H12N3O8P + H+ + Phosphatidylethanolamine(14:0/18:0) | cytosol | - | - | -
AGPATCOA_MYRS_OLE_c: 1-Tetradecanoyl-sn-glycerol-3-phosphate O-acyltransferase (C18:1(9Z)) (CoA Substrate) | 1-tetradecanoyl-sn-glycerol 3-phosphate + Octadecenoyl-CoA (n-C18:1CoA) → CoA + 1-tetradecanoyl-2-9-octadecenoyl-sn-glycerol-3-phosphate | cytosol | - | - | -
PAPA_MYRS_OLE_c: Phosphatidate phosphatase (14:0/18:1(9Z)) | H2O + 1-tetradecanoyl-2-9-octadecenoyl-sn-glycerol-3-phosphate → 1,2-Diacyl-sn-glycerol(14:0/18:1(9Z)) + Phosphate | cytosol | - | - | -
CHOPT_MYRS_OLE_c: CDP-choline: diacylglycerol choline phosphotransferase (14:0/18:1(9Z)) | 1,2-Diacyl-sn-glycerol(14:0/18:1(9Z)) + CDPcholine C14H25N4O11P2 → CMP C9H12N3O8P + H+ + Phosphatidylcholine(14:0/18:1(9Z)) | cytosol | - | - | -
DAGK_MYRS_OLE_c: Diacylglycerol kinase(14:0/18:1(9Z)) | 1,2-Diacyl-sn-glycerol(14:0/18:1(9Z)) + ATP C10H12N5O13P3 → ADP C10H12N5O10P2 + H+ + 1-tetradecanoyl-2-9-octadecenoyl-sn-glycerol-3-phosphate | cytosol | - | - | -
ETHAPT_MYRS_OLE_c: CDP-ethanolamine: diacylglycerol ethanolamine phosphotransferase (14:0/18:1(9Z)) | 1,2-Diacyl-sn-glycerol(14:0/18:1(9Z)) + CDPethanolamine C11H19N4O11P2 → CMP C9H12N3O8P + H+ + Phosphatidylethanolamine(14:0/18:1(9Z)) | cytosol | - | - | -
AGPATCOA_MYRS_DHA_c: 1-Tetradecanoyl-sn-glycerol-3-phosphate O-acyltransferase (C22:6(4Z,7Z,10Z,13Z,16Z,19Z)) (CoA Substrate) | 1-tetradecanoyl-sn-glycerol 3-phosphate + Cervonyl coenzyme A → CoA + 1-tetradecanoyl-2-4,7,10,13,16,19-docosahexaenoyl-sn-glycerol-3-phosphate | cytosol | - | - | -
PAPA_MYRS_DHA_c: Phosphatidate phosphatase (14:0/22:6(4Z,7Z,10Z,13Z,16Z,19Z)) | H2O + 1-tetradecanoyl-2-4,7,10,13,16,19-docosahexaenoyl-sn-glycerol-3-phosphate → 1,2-Diacyl-sn-glycerol(14:0/22:6(4Z,7Z,10Z,13Z,16Z,19Z)) + Phosphate | cytosol | - | - | -
CHOPT_MYRS_DHA_c: CDP-choline: diacylglycerol choline phosphotransferase (14:0/22:6(4Z,7Z,10Z,13Z,16Z,19Z)) | 1,2-Diacyl-sn-glycerol(14:0/22:6(4Z,7Z,10Z,13Z,16Z,19Z)) + CDPcholine C14H25N4O11P2 → CMP C9H12N3O8P + H+ + Phosphatidylcholine(14:0/22:6(4Z,7Z,10Z,13Z,16Z,19Z)) | cytosol | - | - | -
DAGK_MYRS_DHA_c: Diacylglycerol kinase(14:0/22:6(4Z,7Z,10Z,13Z,16Z,19Z)) | 1,2-Diacyl-sn-glycerol(14:0/22:6(4Z,7Z,10Z,13Z,16Z,19Z)) + ATP C10H12N5O13P3 → ADP C10H12N5O10P2 + H+ + 1-tetradecanoyl-2-4,7,10,13,16,19-docosahexaenoyl-sn-glycerol-3-phosphate | cytosol | - | - | -
ETHAPT_MYRS_DHA_c: CDP-ethanolamine: diacylglycerol ethanolamine phosphotransferase (14:0/22:6(4Z,7Z,10Z,13Z,16Z,19Z)) | 1,2-Diacyl-sn-glycerol(14:0/22:6(4Z,7Z,10Z,13Z,16Z,19Z)) + CDPethanolamine C11H19N4O11P2 → CMP C9H12N3O8P + H+ + Phosphatidylethanolamine(14:0/22:6(4Z,7Z,10Z,13Z,16Z,19Z)) | cytosol | - | - | -
AGPATCOA_PALM_MYRS_c: 1-Hexadecanoyl-sn-glycerol-3-phosphate O-acyltransferase (C14:0) (CoA Substrate) | 1-hexadecanoyl-sn-glycerol 3-phosphate + Tetradecanoyl-CoA (n-C14:0CoA) → CoA + 1-hexadecanoyl-2-tetradecanoyl-sn-glycerol-3-phosphate | cytosol | - | - | -
PAPA_PALM_MYRS_c: Phosphatidate phosphatase (16:0/14:0) | H2O + 1-hexadecanoyl-2-tetradecanoyl-sn-glycerol-3-phosphate → 1,2-Diacyl-sn-glycerol(16:0/14:0) + Phosphate | cytosol | - | - | -
ETHAPT_PALM_MYRS_c: CDP-ethanolamine: diacylglycerol ethanolamine phosphotransferase (16:0/14:0) | 1,2-Diacyl-sn-glycerol(16:0/14:0) + CDPethanolamine C11H19N4O11P2 → CMP C9H12N3O8P + H+ + Phosphatidylethanolamine(16:0/14:0) | cytosol | - | - | -
CHOPT_PALM_MYRS_c: CDP-choline: diacylglycerol choline phosphotransferase (16:0/14:0) | 1,2-Diacyl-sn-glycerol(16:0/14:0) + CDPcholine C14H25N4O11P2 → CMP C9H12N3O8P + H+ + Phosphatidylcholine(16:0/14:0) | cytosol | - | - | -
DAGK_PALM_MYRS_c: Diacylglycerol kinase(16:0/14:0) | 1,2-Diacyl-sn-glycerol(16:0/14:0) + ATP C10H12N5O13P3 → ADP C10H12N5O10P2 + H+ + 1-hexadecanoyl-2-tetradecanoyl-sn-glycerol-3-phosphate | cytosol | - | - | -
AGPATCOA_PALM_PALM_c: 1-Hexadecanoyl-sn-glycerol-3-phosphate O-acyltransferase (C16:0) (CoA Substrate) | 1-hexadecanoyl-sn-glycerol 3-phosphate + Palmitoyl-CoA (n-C16:0CoA) → CoA + 1,2-dihexadecanoyl-sn-glycerol 3-phosphate | cytosol | - | - | -
CDPDAGS_PALM_PALM_c: CDP-diacylglycerol synthase(16:0/16:0) | CTP C9H12N3O14P3 + H+ + 1,2-dihexadecanoyl-sn-glycerol 3-phosphate → CDP-1,2-diacyl-sn-glycerol(16:0/16:0) + Diphosphate | cytosol | - | - | -
CDIPT_PALM_PALM_c: CDP-diacylglycerol: myo-inositol 3-phosphatidyl transferase (16:0/16:0) | CDP-1,2-diacyl-sn-glycerol(16:0/16:0) + Myo-Inositol → CMP C9H12N3O8P + H+ + Phosphatidylinositol(16:0/16:0) | cytosol | - | - | -
AGPATCOA_PALM_STC_c: 1-Hexadecanoyl-sn-glycerol-3-phosphate O-acyltransferase (C18:0) (CoA Substrate) | 1-hexadecanoyl-sn-glycerol 3-phosphate + Octadecanoyl-coa → CoA + 1-hexadecanoyl-2-octadecanoyl-sn-glycerol-3-phosphate | cytosol | - | - | -
PAPA_PALM_STC_c: Phosphatidate phosphatase (16:0/18:0) | H2O + 1-hexadecanoyl-2-octadecanoyl-sn-glycerol-3-phosphate → 1,2-Diacyl-sn-glycerol(16:0/18:0) + Phosphate | cytosol | - | - | -
CHOPT_PALM_STC_c: CDP-choline: diacylglycerol choline phosphotransferase (16:0/18:0) | 1,2-Diacyl-sn-glycerol(16:0/18:0) + CDPcholine C14H25N4O11P2 → CMP C9H12N3O8P + H+ + Phosphatidylcholine(16:0/18:0) | cytosol | - | - | -
DAGK_PALM_STC_c: Diacylglycerol kinase(16:0/18:0) | 1,2-Diacyl-sn-glycerol(16:0/18:0) + ATP C10H12N5O13P3 → ADP C10H12N5O10P2 + H+ + 1-hexadecanoyl-2-octadecanoyl-sn-glycerol-3-phosphate | cytosol | - | - | -
ETHAPT_PALM_STC_c: CDP-ethanolamine: diacylglycerol ethanolamine phosphotransferase (16:0/18:0) | 1,2-Diacyl-sn-glycerol(16:0/18:0) + CDPethanolamine C11H19N4O11P2 → CMP C9H12N3O8P + H+ + Phosphatidylethanolamine(16:0/18:0) | cytosol | - | - | -
AGPATCOA_PALM_EPA_c: 1-Hexadecanoyl-sn-glycerol-3-phosphate O-acyltransferase (C20:5(5Z,8Z,11Z,14Z,17Z)) (CoA Substrate) | 1-hexadecanoyl-sn-glycerol 3-phosphate + Timnodonyl coenzyme A → CoA + 1-hexadecanoyl-2-5,8,11,14,17-eicosapentaenoyl-sn-glycerol-3-phosphate | cytosol | - | - | -
PAPA_PALM_EPA_c: Phosphatidate phosphatase (16:0/20:5(5Z,8Z,11Z,14Z,17Z)) | H2O + 1-hexadecanoyl-2-5,8,11,14,17-eicosapentaenoyl-sn-glycerol-3-phosphate → 1,2-Diacyl-sn-glycerol(16:0/20:5(5Z,8Z,11Z,14Z,17Z)) + Phosphate | cytosol | - | - | -
CHOPT_PALM_EPA_c: CDP-choline: diacylglycerol choline phosphotransferase (16:0/20:5(5Z,8Z,11Z,14Z,17Z)) | 1,2-Diacyl-sn-glycerol(16:0/20:5(5Z,8Z,11Z,14Z,17Z)) + CDPcholine C14H25N4O11P2 → CMP C9H12N3O8P + H+ + Phosphatidylcholine(16:0/20:5(5Z,8Z,11Z,14Z,17Z)) | cytosol | - | - | -
ETHAPT_PALM_EPA_c: CDP-ethanolamine: diacylglycerol ethanolamine phosphotransferase (16:0/20:5(5Z,8Z,11Z,14Z,17Z)) | 1,2-Diacyl-sn-glycerol(16:0/20:5(5Z,8Z,11Z,14Z,17Z)) + CDPethanolamine C11H19N4O11P2 → CMP C9H12N3O8P + H+ + Phosphatidylethanolamine(16:0/20:5(5Z,8Z,11Z,14Z,17Z)) | cytosol | - | - | -
DAGK_PALM_EPA_c: Diacylglycerol kinase(16:0/20:5(5Z,8Z,11Z,14Z,17Z)) | 1,2-Diacyl-sn-glycerol(16:0/20:5(5Z,8Z,11Z,14Z,17Z)) + ATP C10H12N5O13P3 → ADP C10H12N5O10P2 + H+ + 1-hexadecanoyl-2-5,8,11,14,17-eicosapentaenoyl-sn-glycerol-3-phosphate | cytosol | - | - | -
CDPDAGS_PALM_EPA_c: CDP-diacylglycerol synthase(16:0/20:5(5Z,8Z,11Z,14Z,17Z)) | CTP C9H12N3O14P3 + H+ + 1-hexadecanoyl-2-5,8,11,14,17-eicosapentaenoyl-sn-glycerol-3-phosphate → CDP-1,2-diacyl-sn-glycerol(16:0/20:5(5Z,8Z,11Z,14Z,17Z)) + Diphosphate | cytosol | - | - | -
CDIPT_PALM_EPA_c: CDP-diacylglycerol: myo-inositol 3-phosphatidyl transferase (16:0/20:5(5Z,8Z,11Z,14Z,17Z)) | CDP-1,2-diacyl-sn-glycerol(16:0/20:5(5Z,8Z,11Z,14Z,17Z)) + Myo-Inositol → CMP C9H12N3O8P + H+ + Phosphatidylinositol(16:0/20:5(5Z,8Z,11Z,14Z,17Z)) | cytosol | - | - | -
AGPATCOA_PALM_DHA_c: 1-Hexadecanoyl-sn-glycerol-3-phosphate O-acyltransferase (C22:6(4Z,7Z,10Z,13Z,16Z,19Z)) (CoA Substrate) | 1-hexadecanoyl-sn-glycerol 3-phosphate + Cervonyl coenzyme A → CoA + 1-hexadecanoyl-2-4,7,10,13,16,19-docosahexaenoyl-sn-glycerol-3-phosphate | cytosol | - | - | -
PAPA_PALM_DHA_c: Phosphatidate phosphatase (16:0/22:6(4Z,7Z,10Z,13Z,16Z,19Z)) | H2O + 1-hexadecanoyl-2-4,7,10,13,16,19-docosahexaenoyl-sn-glycerol-3-phosphate → 1,2-Diacyl-sn-glycerol(16:0/22:6(4Z,7Z,10Z,13Z,16Z,19Z)) + Phosphate | cytosol | - | - | -
CHOPT_PALM_DHA_c: CDP-choline: diacylglycerol choline phosphotransferase (16:0/22:6(4Z,7Z,10Z,13Z,16Z,19Z)) | 1,2-Diacyl-sn-glycerol(16:0/22:6(4Z,7Z,10Z,13Z,16Z,19Z)) + CDPcholine C14H25N4O11P2 → CMP C9H12N3O8P + H+ + Phosphatidylcholine(16:0/22:6(4Z,7Z,10Z,13Z,16Z,19Z)) | cytosol | - | - | -
DAGK_PALM_DHA_c: Diacylglycerol kinase(16:0/22:6(4Z,7Z,10Z,13Z,16Z,19Z)) | 1,2-Diacyl-sn-glycerol(16:0/22:6(4Z,7Z,10Z,13Z,16Z,19Z)) + ATP C10H12N5O13P3 → ADP C10H12N5O10P2 + H+ + 1-hexadecanoyl-2-4,7,10,13,16,19-docosahexaenoyl-sn-glycerol-3-phosphate | cytosol | - | - | -
ETHAPT_PALM_DHA_c: CDP-ethanolamine: diacylglycerol ethanolamine phosphotransferase (16:0/22:6(4Z,7Z,10Z,13Z,16Z,19Z)) | 1,2-Diacyl-sn-glycerol(16:0/22:6(4Z,7Z,10Z,13Z,16Z,19Z)) + CDPethanolamine C11H19N4O11P2 → CMP C9H12N3O8P + H+ + Phosphatidylethanolamine(16:0/22:6(4Z,7Z,10Z,13Z,16Z,19Z)) | cytosol | - | - | -
AGPATCOA_STC_PALM_c: 1-Octadecanoyl-sn-glycerol-3-phosphate O-acyltransferase (C16:0) (CoA Substrate) | 1-octadecanoyl-sn-glycerol 3-phosphate + Palmitoyl-CoA (n-C16:0CoA) → CoA + 1-octadecanoyl-2-hexadecanoyl-sn-glycerol-3-phosphate | cytosol | - | - | -
PAPA_STC_PALM_c: Phosphatidate phosphatase (18:0/16:0) | H2O + 1-octadecanoyl-2-hexadecanoyl-sn-glycerol-3-phosphate → 1,2-Diacyl-sn-glycerol(18:0/16:0) + Phosphate | cytosol | - | - | -
CHOPT_STC_PALM_c: CDP-choline: diacylglycerol choline phosphotransferase (18:0/16:0) | 1,2-Diacyl-sn-glycerol(18:0/16:0) + CDPcholine C14H25N4O11P2 → CMP C9H12N3O8P + H+ + Phosphatidylcholine(18:0/16:0) | cytosol | - | - | -
DAGK_STC_PALM_c: Diacylglycerol kinase(18:0/16:0) | 1,2-Diacyl-sn-glycerol(18:0/16:0) + ATP C10H12N5O13P3 → ADP C10H12N5O10P2 + H+ + 1-octadecanoyl-2-hexadecanoyl-sn-glycerol-3-phosphate | cytosol | - | - | -
ETHAPT_STC_PALM_c: CDP-ethanolamine: diacylglycerol ethanolamine phosphotransferase (18:0/16:0) | 1,2-Diacyl-sn-glycerol(18:0/16:0) + CDPethanolamine C11H19N4O11P2 → CMP C9H12N3O8P + H+ + Phosphatidylethanolamine(18:0/16:0) | cytosol | - | - | -
AGPATCOA_STC_EPA_c: 1-Octadecanoyl-sn-glycerol-3-phosphate O-acyltransferase (C20:5(5Z,8Z,11Z,14Z,17Z)) (CoA Substrate) | 1-octadecanoyl-sn-glycerol 3-phosphate + Timnodonyl coenzyme A → CoA + 1-octadecanoyl-2-5,8,11,14,17-eicosapentaenoyl-sn-glycerol-3-phosphate | cytosol | - | - | -
PAPA_STC_EPA_c: Phosphatidate phosphatase (18:0/20:5(5Z,8Z,11Z,14Z,17Z)) | H2O + 1-octadecanoyl-2-5,8,11,14,17-eicosapentaenoyl-sn-glycerol-3-phosphate → 1,2-Diacyl-sn-glycerol(18:0/20:5(5Z,8Z,11Z,14Z,17Z)) + Phosphate | cytosol | - | - | -
ETHAPT_STC_EPA_c: CDP-ethanolamine: diacylglycerol ethanolamine phosphotransferase (18:0/20:5(5Z,8Z,11Z,14Z,17Z)) | 1,2-Diacyl-sn-glycerol(18:0/20:5(5Z,8Z,11Z,14Z,17Z)) + CDPethanolamine C11H19N4O11P2 → CMP C9H12N3O8P + H+ + Phosphatidylethanolamine(18:0/20:5(5Z,8Z,11Z,14Z,17Z)) | cytosol | - | - | -
CHOPT_STC_EPA_c: CDP-choline: diacylglycerol choline phosphotransferase (18:0/20:5(5Z,8Z,11Z,14Z,17Z)) | 1,2-Diacyl-sn-glycerol(18:0/20:5(5Z,8Z,11Z,14Z,17Z)) + CDPcholine C14H25N4O11P2 → CMP C9H12N3O8P + H+ + Phosphatidylcholine(18:0/20:5(5Z,8Z,11Z,14Z,17Z)) | cytosol | - | - | -
DAGK_STC_EPA_c: Diacylglycerol kinase(18:0/20:5(5Z,8Z,11Z,14Z,17Z)) | 1,2-Diacyl-sn-glycerol(18:0/20:5(5Z,8Z,11Z,14Z,17Z)) + ATP C10H12N5O13P3 → ADP C10H12N5O10P2 + H+ + 1-octadecanoyl-2-5,8,11,14,17-eicosapentaenoyl-sn-glycerol-3-phosphate | cytosol | - | - | -
AGPATCOA_STC_DHA_c: 1-Octadecanoyl-sn-glycerol-3-phosphate O-acyltransferase (C22:6(4Z,7Z,10Z,13Z,16Z,19Z)) (CoA Substrate) | 1-octadecanoyl-sn-glycerol 3-phosphate + Cervonyl coenzyme A → CoA + 1-octadecanoyl-2-4,7,10,13,16,19-docosahexaenoyl-sn-glycerol-3-phosphate | cytosol | - | - | -
PAPA_STC_DHA_c: Phosphatidate phosphatase (18:0/22:6(4Z,7Z,10Z,13Z,16Z,19Z)) | H2O + 1-octadecanoyl-2-4,7,10,13,16,19-docosahexaenoyl-sn-glycerol-3-phosphate → 1,2-Diacyl-sn-glycerol(18:0/22:6(4Z,7Z,10Z,13Z,16Z,19Z)) + Phosphate | cytosol | - | - | -
CHOPT_STC_DHA_c: CDP-choline: diacylglycerol choline phosphotransferase (18:0/22:6(4Z,7Z,10Z,13Z,16Z,19Z)) | 1,2-Diacyl-sn-glycerol(18:0/22:6(4Z,7Z,10Z,13Z,16Z,19Z)) + CDPcholine C14H25N4O11P2 → CMP C9H12N3O8P + H+ + Phosphatidylcholine(18:0/22:6(4Z,7Z,10Z,13Z,16Z,19Z)) | cytosol | - | - | -
DAGK_STC_DHA_c: Diacylglycerol kinase(18:0/22:6(4Z,7Z,10Z,13Z,16Z,19Z)) | 1,2-Diacyl-sn-glycerol(18:0/22:6(4Z,7Z,10Z,13Z,16Z,19Z)) + ATP C10H12N5O13P3 → ADP C10H12N5O10P2 + H+ + 1-octadecanoyl-2-4,7,10,13,16,19-docosahexaenoyl-sn-glycerol-3-phosphate | cytosol | - | - | -
ETHAPT_STC_DHA_c: CDP-ethanolamine: diacylglycerol ethanolamine phosphotransferase (18:0/22:6(4Z,7Z,10Z,13Z,16Z,19Z)) | 1,2-Diacyl-sn-glycerol(18:0/22:6(4Z,7Z,10Z,13Z,16Z,19Z)) + CDPethanolamine C11H19N4O11P2 → CMP C9H12N3O8P + H+ + Phosphatidylethanolamine(18:0/22:6(4Z,7Z,10Z,13Z,16Z,19Z)) | cytosol | - | - | -
CHOPT_PALM_PALM_c: CDP-choline: diacylglycerol choline phosphotransferase (16:0/16:0) | 1,2-Diacyl-sn-glycerol (dihexadecanoyl, n-C16:0) + CDPcholine C14H25N4O11P2 → CMP C9H12N3O8P + H+ + Phosphatidylcholine(16:0/16:0) | cytosol | - | - | -
CHOPT_PALM_OLE_c: CDP-choline: diacylglycerol choline phosphotransferase (16:0/18:1(9Z)) | 1,2-Diacyl-sn-glycerol (1-hexadecanoyl,2-(9Z)-octadecenoyl, 16:0/18:1(9Z)) + CDPcholine C14H25N4O11P2 → CMP C9H12N3O8P + H+ + Phosphatidylcholine(16:0/18:1(9Z)) | cytosol | - | - | -
CHOPT_HDE_HDE_c: CDP-choline: diacylglycerol choline phosphotransferase (16:1(9Z)/16:1(9Z)) | 1,2-Diacyl-sn-glycerol (dihexadec-9-enoyl, n-C16:1) + CDPcholine C14H25N4O11P2 → CMP C9H12N3O8P + H+ + Phosphatidylcholine(16:1(9Z)/16:1(9Z)) | cytosol | - | - | -
CHOPT_STC_STC_c: CDP-choline: diacylglycerol choline phosphotransferase (18:0/18:0) | 1,2-Diacyl-sn-glycerol (dioctadecanoyl, n-C18:0) + CDPcholine C14H25N4O11P2 → CMP C9H12N3O8P + H+ + Phosphatidylcholine(18:0/18:0) | cytosol | - | - | -
CHOPT_STC_OLE_c: CDP-choline: diacylglycerol choline phosphotransferase (18:0/18:1(9Z)) | 1,2-Diacyl-sn-glycerol (1-octadecanoyl,2-(9Z)-octadecenoyl, 18:0/18:1(9Z)) + CDPcholine C14H25N4O11P2 → CMP C9H12N3O8P + H+ + Phosphatidylcholine(18:0/18:1(9Z)) | cytosol | - | - | -
CHOPT_OLE_OLE_c: CDP-choline: diacylglycerol choline phosphotransferase (18:1(9Z)/18:1(9Z)) | 1,2-Diacyl-sn-glycerol (dioctadec-9-enoyl, n-C18 1) + CDPcholine C14H25N4O11P2 → CMP C9H12N3O8P + H+ + Phosphatidylcholine(18:1(9Z)/18:1(9Z)) | cytosol | - | - | -
ETHAPT_STC_STC_c: CDP-ethanolamine: diacylglycerol ethanolamine phosphotransferase (18:0/18:0) | 1,2-Diacyl-sn-glycerol (dioctadecanoyl, n-C18:0) + CDPethanolamine C11H19N4O11P2 → CMP C9H12N3O8P + H+ + Phosphatidylethanolamine (dioctadecanoyl, n-C18:0) | cytosol | - | - | -
ETHAPT_OLE_OLE_c: CDP-ethanolamine: diacylglycerol ethanolamine phosphotransferase (18:1(9Z)/18:1(9Z)) | 1,2-Diacyl-sn-glycerol (dioctadec-9-enoyl, n-C18 1) + CDPethanolamine C11H19N4O11P2 → CMP C9H12N3O8P + H+ + Phosphatidylethanolamine(18:1(9Z)/18:1(9Z)) | cytosol | - | - | -
ETHAPT_LNA_LNA_c: CDP-ethanolamine: diacylglycerol ethanolamine phosphotransferase (18:2(9Z,12Z)/18:2(9Z,12Z)) | 1,2-Diacyl-sn-glycerol (dioctadec-9-12-dienoyl, n-C18 2) + CDPethanolamine C11H19N4O11P2 → CMP C9H12N3O8P + H+ + Phosphatidylethanolamine(18:2(9Z,12Z)/18:2(9Z,12Z)) | cytosol | - | - | -
CHOLK_m: Choline kinase | ATP C10H12N5O13P3 + Choline C5H14NO → ADP C10H12N5O10P2 + Choline phosphate C5H13NO4P + H+ | mitochondrion | 2.7.1.32 | - | -
LPCAT_MYRS_MYRS_sn2_c: 2-lysophosphatidylcholine O-acyl transferase (14:0/14:0) | 1-14:0-2-lysophosphatidylcholine + Tetradecanoyl-CoA (n-C14:0CoA) → CoA + Phosphatidylcholine(14:0/14:0) | cytosol | - | - | -
LPCAT_MYRS_HDE_sn2_c: 2-lysophosphatidylcholine O-acyl transferase (14:0/16:1(9Z)) | 1-14:0-2-lysophosphatidylcholine + Hexadecenoyl-CoA (n-C16:1CoA) → CoA + Phosphatidylcholine(14:0/16:1(9Z)) | cytosol | - | - | -
LPCAT_MYRS_OLE_sn2_c: 2-lysophosphatidylcholine O-acyl transferase (14:0/18:1(9Z)) | 1-14:0-2-lysophosphatidylcholine + Octadecenoyl-CoA (n-C18:1CoA) → CoA + Phosphatidylcholine(14:0/18:1(9Z)) | cytosol | - | - | -
LPCAT_MYRS_LNA_sn2_c: 2-lysophosphatidylcholine O-acyl transferase (14:0/18:2(9Z,12Z)) | 1-14:0-2-lysophosphatidylcholine + Linoleic coenzyme A → CoA + Phosphatidylcholine(14:0/18:2(9Z,12Z)) | cytosol | - | - | -
LPCAT_MYRS_ALNA_sn2_c: 2-lysophosphatidylcholine O-acyl transferase (14:0/18:3(9Z,12Z,15Z)) | 1-14:0-2-lysophosphatidylcholine + Alpha-Linolenoyl-CoA → CoA + Phosphatidylcholine(14:0/18:3(9Z,12Z,15Z)) | cytosol | - | - | -
LPCAT_MYRS_GLNA_sn2_c: 2-lysophosphatidylcholine O-acyl transferase (14:0/18:3(6Z,9Z,12Z)) | 1-14:0-2-lysophosphatidylcholine + Gamma-linolenoyl-CoA → CoA + Phosphatidylcholine(14:0/18:3(6Z,9Z,12Z)) | cytosol | - | - | -
LPCAT_MYRS_DHA_sn2_c: 2-lysophosphatidylcholine O-acyl transferase (14:0/22:6(4Z,7Z,10Z,13Z,16Z,19Z)) | 1-14:0-2-lysophosphatidylcholine + Cervonyl coenzyme A → CoA + Phosphatidylcholine(14:0/22:6(4Z,7Z,10Z,13Z,16Z,19Z)) | cytosol | - | - | -